# Naphthalene degradation - Ralstonia solanacearum CMR15
KEGG pathway rsm00626
Organism: Ralstonia solanacearum CMR15 (Prokaryotes > Bacteria > Betaproteobacteria > Ralstonia)
Projected from a reference pathway through KEGG orthologs, so not all of it need apply to this organism.
Class: Metabolism > Xenobiotics biodegradation and metabolism

Salicylate degradation, salicylate => gentisate (module M00638, complete in this genome)
1. Salicylate => 2,5-Dihydroxybenzoate. Salicylate + NADH + Oxygen + H+ <=> 2,5-Dihydroxybenzoate + NAD+ + H2O (R07709, EC 1.14.13.172). Catalysed by naphthalene 1,2-dioxygenase ferredoxin component: doxA (CMR15_20207); naphthalene 1,2-dioxygenase ferredoxin reductase component: ndoR (CMR15_20210); salicylate 5-hydroxylase large subunit: CMR15_20209; salicylate 5-hydroxylase small subunit: CMR15_20208. Alternatively: Salicylate + NADPH + Oxygen + H+ <=> 2,5-Dihydroxybenzoate + NADP+ + H2O (R07710, EC 1.14.13.172). Catalysed by naphthalene 1,2-dioxygenase ferredoxin component: doxA; naphthalene 1,2-dioxygenase ferredoxin reductase component: ndoR; salicylate 5-hydroxylase large subunit: CMR15_20209; salicylate 5-hydroxylase small subunit: CMR15_20208.

Further reactions
  Naphthalene => cis-1,2-Dihydronaphthalene-1,2-diol. Naphthalene + Oxygen + NADH + H+ <=> cis-1,2-Dihydronaphthalene-1,2-diol + NAD+ (R02968, EC 1.14.12.12). Catalysed by naphthalene 1,2-dioxygenase ferredoxin component: doxA; naphthalene 1,2-dioxygenase ferredoxin reductase component: ndoR.
  1-Methylnaphthalene => cis-1,2-Dihydroxy-1,2-dihydro-8-methylnaphthalene. 1-Methylnaphthalene + Oxygen + NADH + H+ <=> cis-1,2-Dihydroxy-1,2-dihydro-8-methylnaphthalene + NAD+ (R06909, EC 1.14.12.12). Catalysed by naphthalene 1,2-dioxygenase ferredoxin component: doxA; naphthalene 1,2-dioxygenase ferredoxin reductase component: ndoR.
  1-Hydroxymethylnaphthalene => 1-Naphthaldehyde. 1-Hydroxymethylnaphthalene + NAD+ <=> 1-Naphthaldehyde + NADH + H+ (R06917, EC 1.1.1.1). Catalysed by alcohol dehydrogenase: adh (CMR15_mp10243); S-(hydroxymethyl)glutathione dehydrogenase / alcohol dehydrogenase: adhI (CMR15_30292); alcohol dehydrogenase, propanol-preferring: adhA (CMR15_10270), CMR15_11461.
  (2-Naphthyl)methanol => 2-Naphthaldehyde. (2-Naphthyl)methanol + NAD+ <=> 2-Naphthaldehyde + NADH + H+ (R06927, EC 1.1.1.1). Catalysed by alcohol dehydrogenase: adh; S-(hydroxymethyl)glutathione dehydrogenase / alcohol dehydrogenase: adhI; alcohol dehydrogenase, propanol-preferring: adhA, CMR15_11461.
  (2-Naphthyl)methanol => cis-1,2-Dihydroxy-1,2-dihydro-7-hydroxymethylnaphthalene. (2-Naphthyl)methanol + Oxygen + NADH + H+ <=> cis-1,2-Dihydroxy-1,2-dihydro-7-hydroxymethylnaphthalene + NAD+ (R06930, EC 1.14.12.12). Catalysed by naphthalene 1,2-dioxygenase ferredoxin component: doxA; naphthalene 1,2-dioxygenase ferredoxin reductase component: ndoR.
  2-Methylnaphthalene => cis-1,2-Dihydroxy-1,2-dihydro-7-methylnaphthalene. 2-Methylnaphthalene + Oxygen + NADH + H+ <=> cis-1,2-Dihydroxy-1,2-dihydro-7-methylnaphthalene + NAD+ (R06937, EC 1.14.12.12). Catalysed by naphthalene 1,2-dioxygenase ferredoxin component: doxA; naphthalene 1,2-dioxygenase ferredoxin reductase component: ndoR.

Modules complete in this genome
  Salicylate degradation, salicylate => gentisate (M00638)
